One subsystem of BIN_15 (celawson87/reverseEcology), a genome-scale metabolic model of an organism or community that the file does not name: 3 reactions and 3 genes.
The model file names no subsystems; reactions are grouped by the subsystem or pathway that their identifiers have in BiGG, VMH, KEGG or MetaCyc, so a group may be only a fragment of its pathway.

1. D-Xylose ketol-isomerase, EC 5.3.1.5
   Xylose <-> D-Lyxulose  (cytosol)
   Genes: BIN_15_CDS_3429

2. ATP:D-xylulose 5-phosphotransferase, EC 2.7.1.17
   ATP + D-Lyxulose <-> D-Xylulose5-phosphate + ADP  (cytosol)
   Genes: BIN_15_CDS_3430

3. UTP:alpha-D-glucose-1-phosphate uridylyltransferase, EC 2.7.7.9
   UTP + Glucose-1-phosphate <-> PPi + UDP-glucose  (cytosol)
   Genes: BIN_15_CDS_1837

Subsystem: Pentose and glucuronate interconversions